Phenylalanine metabolism in Eggerthella lenta DSM 2243
Subsystem of AGORA 1.03 Eggerthella lenta DSM 2243, a genome-scale metabolic model of Eggerthella lenta DSM 2243. It holds 11 reactions and 12 genes.

- D-Erythrose 4-phosphate + H2O + Phosphoenolpyruvate => 2-Dehydro-3-deoxy-D-arabino-heptonate 7-phosphate + phosphate in the cytosol. 3-deoxy-D-arabino-heptulosonate 7-phosphate synthetase (EC 2.5.1.54), encoded by g.1738.peg.1967 and unknown genes.
- 2-Dehydro-3-deoxy-D-arabino-heptonate 7-phosphate => 3-Dehydroquinate + phosphate in the cytosol. 3-dehydroquinate synthase (EC 4.2.3.4), encoded by g.1738.peg.2495.
- 3-Dehydroquinate => 3-Dehydroshikimate + H2O in the cytosol. 3-dehydroquinate dehydratase, irreversible (EC 4.2.1.10), encoded by g.1738.peg.2479.
- 3-Dehydroshikimate + H+ + NADPH <=> NADP+ + Shikimate in the cytosol. shikimate dehydrogenase (EC 1.1.1.25, 1.1.1.282), encoded by g.1738.peg.2880.
- ATP + Shikimate => ADP + H+ + Shikimate 5-phosphate in the cytosol. shikimate kinase (EC 2.7.1.71), encoded by g.1738.peg.575 or 479437.5.peg.2613.
- Phosphoenolpyruvate + Shikimate 5-phosphate <=> 5-O-(1-Carboxyvinyl)-3-phosphoshikimate + phosphate in the cytosol. 3-phosphoshikimate 1-carboxyvinyltransferase (EC 2.5.1.19), encoded by g.1738.peg.1110.
- 5-O-(1-Carboxyvinyl)-3-phosphoshikimate => chorismate + phosphate in the cytosol. chorismate synthase (EC 4.2.3.5), encoded by g.1738.peg.2536.
- chorismate => Prephenate in the cytosol. chorismate mutase (EC 5.4.99.5), encoded by g.1738.peg.1805.
- L-Arogenate + Oxaloacetate <=> L-aspartate(1-) + Prephenate in the cytosol. L-arogenate:2-oxoglutarate aminotransferase, encoded by g.1738.peg.547.
- H+ + Prephenate => CO2 + H2O + keto-phenylpyruvate in the cytosol. prephenate dehydratase (EC 4.2.1.51, 4.2.1.91), encoded by g.1738.peg.1484.
- 2-Oxoglutarate + L-phenylalanine <=> L-glutamate(1-) + keto-phenylpyruvate in the cytosol. Phenylalanine Transaminase (EC 2.6.1.1, 2.6.1.5, 2.6.1.57), encoded by 479437.5.peg.1110.